One subsystem of iAH991_bigg_view (Unsaif/metabolic_modelling_advancements), a genome-scale metabolic model of Bacteroides thetaiotaomicron VPI-5482: 4 reactions and 2 genes.

reaction | equation | compartment | EC | gene rule | PMID
myo-Inositol-1-phosphate synthase | D-Glucose 6-phosphate → 1D-myo-Inositol 1-phosphate | cytosol | 5.5.1.4 | BT_1526 | -
myo-inositol 1-phosphatase | H2O + 1D-myo-Inositol 1-phosphate → phosphate + myo-Inositol | cytosol | 3.1.3.25 | BT_2801 | -
myo-inositol 3-phosphatase | H2O + 1D-myo-Inositol 3-phosphate → phosphate + myo-Inositol | cytosol | 3.1.3.25 | BT_2801 | -
myo-inositol 4-phosphatase | H2O + 1D-myo-Inositol 4-phosphate → phosphate + myo-Inositol | cytosol | 3.1.3.25 | BT_2801 | -

Genes: BT_2801, BT_1526

Subsystem: Inositol Phosphate Metabolism